2-Acyl-sn-glycero-3-phosphoethanolamine (N-C18:0) metabolism (SMP0679158)

Organism: Bacteroides stercoris ATCC 43183
Category: Metabolite Pathway / Metabolic
Propagated by homology from SMP0653520

Description
The metabolism of 1-Acyl-sn-glycero-3-phosphoethanolamine compounds represents a tightly coordinated sequence of biosynthetic and degradative processes that connect lipid metabolism with central carbon pathways such as glycolysis. The pathway typically begins with the formation of glycerol 3-phosphate, generated through the NADPH-dependent reduction of dihydroxyacetone phosphate (DHAP) by glycerol-3-phosphate dehydrogenase, linking the lipid pathway to glycolytic intermediates. This glycerol 3-phosphate then serves as a foundational scaffold for phospholipid biosynthesis. In the first acylation step, glycerol-3-phosphate acyltransferase transfers an acyl group from a corresponding acyl-CoA (such as lauroyl-, myristoyl-, or palmitoyl-CoA) to the sn-1 position, producing a lysophosphatidic acid (LysoPA) species. A second acyl chain, typically unsaturated, is added at the sn-2 position by 1-acylglycerol-3-phosphate O-acyltransferase, forming a fully acylated phosphatidic acid (PA). This PA is then activated by CDP-diglyceride synthetase using cytidine triphosphate (CTP) to yield CDP-diacylglycerol (CDP-DG), a key intermediate in the biosynthesis of phospholipids. Through the action of phosphatidylserine synthase, L-serine is incorporated to form phosphatidylserine (PS), which is subsequently decarboxylated by phosphatidylserine decarboxylase to produce phosphatidylethanolamine (PE). This PE can then undergo N-acylation of its ethanolamine headgroup, catalyzed by phospholipase A1, which transfers an additional acyl group (often saturated) from an acyl-CoA to form 1-Acyl-sn-glycero-3-phosphoethanolamine (N-acyl-PE). At this point, the N-acyl-PE molecule may function as a membrane-associated signaling or structural lipid. However, it can also be routed back into central metabolism. Glycerophosphoryl diester phosphodiesterase hydrolyzes the compound to yield 1-acyl-sn-glycerol 3-phosphate, ethanolamine, and a proton. The liberated ethanolamine is further catabolized by ethanolamine ammonia-lyase, which converts it into acetaldehyde and ammonia. Acetaldehyde is then oxidized by acetaldehyde dehydrogenase in the presence of NAD⁺ and Coenzyme A to form acetyl-CoA, a core metabolic intermediate that feeds directly into the TCA cycle or glycolysis via the acetyl-CoA.